O-glycan metabolism in Mus musculus
Subsystem of rFASTCORMICS_Mouse_brain (BaloniLab/iMiceBrain), a genome-scale metabolic model of Mus musculus. It holds 9 reactions and 22 genes.

- Uridine-5'-Diphosphate-N-Acetyl-D-Galactosamine + Protein-Linked Serine Or Threonine Residue (O-Glycosylation Site) → H+ + Uridine Diphosphate + Tn Antigen in the Golgi. GalNAc transferase, Golgi apparatus, encoded by Galnt12 or Galnt1 or Galnt9 or Galnt4 or Galnt10 or Galnt13 or Galnt6 or Galnt15 or Galnt5 or Galnt2 or Galnt7 or Galnt14 or Galnt11 or Galnt3. MetaNetX MNXR100001.
- Uridine-5'-Diphosphate-N-Acetyl-Alpha-D-Glucosamine + Tn Antigen → H+ + Uridine Diphosphate + Core 3 in the Golgi. Core 3 beta-GlcNAc-transferase, Golgi apparatus (EC 2.4.1.147), encoded by B3gnt6. KEGG R03513, R05909; MetaNetX MNXR96855.
- Uridine-5'-Diphosphate-N-Acetyl-Alpha-D-Glucosamine + Core 3 → H+ + Uridine Diphosphate + Core 4 in the Golgi. Core 4 beta6-GalNAc-transferase, Golgi apparatus (EC 2.4.1.148), encoded by Gcnt3. KEGG R03514, R05915; MetaNetX MNXR96856.
- Uridine-5'-Diphosphate-D-Galactose + Tn Antigen → H+ + Uridine Diphosphate + T-Antigen (Core 1) in the Golgi. N-acetylgalactosamine 3-beta-galactosyltransferase, Golgi apparatus (EC 2.4.1.122), encoded by C1galt1. KEGG R05908; MetaNetX MNXR101800.
- T-Antigen (Core 1) + Uridine-5'-Diphosphate-N-Acetyl-Alpha-D-Glucosamine → H+ + Uridine Diphosphate + Core 2 in the Golgi. Core 2 acetylglucosaminyltransferase, Golgi apparatus (EC 2.4.1.102), encoded by Gcnt3 or Gcnt1 or Gcnt4. MetaNetX MNXR96854.
- T-Antigen (Core 1) + Cytidine-5'-Monophosphate-N-Acetyl-Beta-Neuraminate → H+ + Cytidine 5'-Monophosphate + Sialyl-T Antigen in the Golgi. Beta-galactoside alpha-2,3-sialyltransferase (T antigen), encoded by St3gal1. MetaNetX MNXR104147.
- Cytidine-5'-Monophosphate-N-Acetyl-Beta-Neuraminate + Sialyl-T Antigen → H+ + Cytidine 5'-Monophosphate + Disialyl-T Antigen in the Golgi. Alpha-N-acetylgalactosaminide alpha-2,6-sialyltransferase, encoded by St6galnac1. MetaNetX MNXR102025.
- Uridine-5'-Diphosphate-N-Acetyl-Alpha-D-Glucosamine + Tn Antigen → Uridine Diphosphate + (GalNAc)1 (GlcNAc)1 (Ser/Thr)1 in the Golgi. Beta-1, 3-Galactosyl-O-Glycosyl-Glycoprotein Beta-1, 6-N-Acetylglucosaminyltransferase, encoded by Gcnt3 or Gcnt4 or Gcnt1.
- Uridine-5'-Diphosphate-D-Galactose + (GalNAc)1 (GlcNAc)1 (Ser/Thr)1 → Uridine Diphosphate + (Gal)1 (GalNAc)1 (GlcNAc)1 (Ser/Thr)1 in the Golgi. HMR 7181, encoded by B4galt5.